Cardiolipin Biosynthesis CL(i-13:0/i-12:0/a-13:0/i-12:0)[rac] (SMP0554761)

Organism: Bos taurus
Category: Metabolite Pathway / Metabolic
Propagated by homology from SMP0376659

Reactions among these elements:
1. Dihydroxyacetone phosphate + NADH => Glycerol 3-phosphate + NAD; catalysed by Glycerol-3-phosphate dehydrogenase [NAD(+)], cytoplasmic (GPD1)
2. Isotridecanoyl-CoA + Glycerol 3-phosphate => Coenzyme A + LysoPA(i-13:0/0:0); catalysed by Glycerol-3-phosphate acyltransferase
3. LysoPA(i-13:0/0:0) + Isododecanoyl-CoA => PA(i-13:0/i-12:0) + Coenzyme A; catalysed by 1-Acyl-sn-glycerol-3-phosphate acyltransferase epsilon
4. Cytidine triphosphate + PA(i-13:0/i-12:0) => Pyrophosphate + CDP-DG(i-13:0/i-12:0); catalysed by Phosphatidate cytidylyltransferase 2
5. CDP-DG(i-13:0/i-12:0) + Glycerol 3-phosphate => PGP(i-13:0/i-12:0) + Cytidine monophosphate; catalysed by CDP-diacylglycerol--glycerol-3-phosphate 3-phosphatidyltransferase, mitochondrial

Proteins:
Glycerol-3-phosphate dehydrogenase [NAD(+)], cytoplasmic (GPD1, Q5EA88); Glycerol-3-phosphate dehydrogenase [NAD(+)], cytoplasmic (GPD1, Q2HJE6); Phosphatidate cytidylyltransferase 2 (CDS2, A0JNC1); CDP-diacylglycerol--glycerol-3-phosphate 3-phosphatidyltransferase, mitochondrial (PGS1, Q2KJ28); Glycerol-3-phosphate acyltransferase; 1-Acyl-sn-glycerol-3-phosphate acyltransferase epsilon; Phosphatidylglycerophosphatase and protein-tyrosine phosphatase 1; Cardiolipin synthase

Genes in the diagram:
GPAM, AGPAT4, PTPMT1, CRLS1

Metabolites:
CDP-DG(a-13:0/i-12:0); CDP-DG(i-13:0/i-12:0); Coenzyme A; Cytidine monophosphate; Cytidine triphosphate; Dihydroxyacetone phosphate; Glycerol 3-phosphate; Hydrogen Ion; Isododecanoyl-CoA; Isotridecanoyl-CoA; LysoPA(i-13:0/0:0); NAD; NADH; PA(i-13:0/i-12:0); PG(16:0/16:0); PGP(i-13:0/i-12:0); Phosphate; Pyrophosphate; Water

Summary:
Cardiolipin (CL) is an important component of the inner mitochondrial membrane where it constitutes about 20% of the total lipid composition. It is essential for the optimal function of numerous enzymes that are involved in mitochondrial energy metabolism (Wikipedia). Cardiolipin biosynthesis occurs mainly in the mitochondria, but there also exists an alternative synthesis route for CDP-diacylglycerol that takes place in the endoplasmic reticulum. This second route may supplement this pathway. All membrane-localized enzymes are coloured dark green in the image. First, dihydroxyacetone phosphate (or glycerone phosphate) from glycolysis is used by the cytosolic enzyme glycerol-3-phosphate dehydrogenase [NAD(+)] to synthesize sn-glycerol 3-phosphate. Second, the mitochondrial outer membrane enzyme glycerol-3-phosphate acyltransferase esterifies an acyl-group to the sn-1 position of sn-glycerol 3-phosphate to form 1-acyl-sn-glycerol 3-phosphate (lysophosphatidic acid or LPA). Third, the enzyme 1-acyl-sn-glycerol-3-phosphate acyltransferase converts LPA into phosphatidic acid (PA or 1,2-diacyl-sn-glycerol 3-phosphate) by esterifying an acyl-group to the sn-2 position of the glycerol backbone. PA is then transferred to the inner mitochondrial membrane to continue cardiolipin synthesis. Fourth, magnesium-dependent phosphatidate cytidylyltransferase catalyzes the conversion of PA into CDP-diacylglycerol. Fifth, CDP-diacylglycerol--glycerol-3-phosphate 3-phosphatidyltransferase synthesizes phosphatidylglycerophosphate (PGP). Sixth, phosphatidylglycerophosphatase and protein-tyrosine phosphatase dephosphorylates PGP to form phosphatidylglycerol (PG). Last, cardiolipin synthase catalyzes the synthesis of cardiolipin by transferring a phosphatidyl group from a second CDP-diacylglycerol to PG. It requires a divalent metal cation cofactor.

References:
PMID 16305752, PMID 16276094, PMID 19393038